AGORA2 Streptococcus agalactiae GB00226: Thiamine metabolism
Organism: Streptococcus agalactiae GB00226
10 reactions and 18 genes.

1. tRNA uracil 4-sulfurtransferase
   Adenylyl-[ThiS protein] + S-sulfanylcysteine-[IscS protein] + Nicotinamide adenine dinucleotide phosphate - reduced <-> AMP + HS-[IscS protein] + Nicotinamide adenine dinucleotide phosphate + Thiocarboxy-[ThiS protein]  (cytosol)
   Genes: 1154909.3.376_21.peg

2. thiazole phosphate synthesis
   ATP + L-cysteine + 1-deoxy-D-xylulose 5-phosphate + L-tyrosine -> 4-Hydroxy-benzyl alcohol + 4-Methyl-5-(2-phosphoethyl)-thiazole + L-alanine + AMP + Carbon dioxide + Water + proton + Diphosphate  (cytosol)
   Genes: unknown genes and (WP_000639603.1 or WP_000638895.1 or WP_000863502.1 or SAG0318_RS117355 or WP_000173341.1) and unknown genes
   MetaNetX MNXR69971

3. thiamine-phosphate diphosphorylase, EC 2.5.1.3
   2-Methyl-4-amino-5-hydroxymethylpyrimidine diphosphate + 4-Methyl-5-(2-phosphoethyl)-thiazole + proton -> Diphosphate + Thiamin monophosphate  (cytosol)
   Genes: SAG0318_RS116045
   MetaNetX MNXR55960

4. thiamine-phosphate kinase, EC 2.7.4.16
   ATP + Thiamin monophosphate -> ADP + Thiamine diphosphate  (cytosol)
   Genes: SAG0318_RS119125 or WP_000241523.1

5. Thiamine-phosphate diphosphorylase
   2-Methyl-4-amino-5-hydroxymethylpyrimidine diphosphate + 4-Methyl-5-[2-(phosphonooxy)ethyl]-1,3-thiazole-2-carboxylate + 2 proton <-> Carbon dioxide + Diphosphate + Thiamin monophosphate  (cytosol)
   Genes: 1154909.3.1078_5.peg

6. Thiamin Pyrophosphokinase (Ec 2.7.6.2)
   ATP + Thiamin -> AMP + proton + Thiamine diphosphate  (cytosol)
   Genes: SAG0318_RS114705
   KEGG R00619; MetaNetX MNXR104886

7. thiaminase, EC 3.5.99.2
   Water + Thiamin -> 4-Amino-5-hydroxymethyl-2-methylpyrimidine + 4-Methyl-5-(2-hydroxyethyl)-thiazole + proton  (cytosol)
   Genes: SAG0318_RS0110910 or (SAG0318_RS116245 or WP_001263956.1)
   MetaNetX MNXR5106

8. hydroxymethylpyrimidine kinase (ATP), EC 2.7.1.49
   4-Amino-5-hydroxymethyl-2-methylpyrimidine + ATP -> 4-Amino-2-methyl-5-phosphomethylpyrimidine + ADP + proton  (cytosol)
   Genes: SAG0318_RS116055
   MetaNetX MNXR2985

9. phosphomethylpyrimidine kinase, EC 2.7.4.7
   4-Amino-2-methyl-5-phosphomethylpyrimidine + ATP -> 2-Methyl-4-amino-5-hydroxymethylpyrimidine diphosphate + ADP  (cytosol)
   Genes: 1154909.3.1076_18.peg
   MetaNetX MNXR69768

10. hydroxyethylthiazole kinase, EC 2.7.1.50
   4-Methyl-5-(2-hydroxyethyl)-thiazole + ATP -> 4-Methyl-5-(2-phosphoethyl)-thiazole + ADP + proton  (cytosol)
   Genes: WP_000280417.1 or SAG0318_RS116050
   MetaNetX MNXR2946

Genes: WP_000280417.1, SAG0318_RS116050, SAG0318_RS116055, 1154909.3.1076_18.peg, 1154909.3.376_21.peg, WP_000639603.1, WP_000638895.1, WP_000863502.1, SAG0318_RS117355, WP_000173341.1, SAG0318_RS114705, SAG0318_RS0110910, SAG0318_RS116245, WP_001263956.1, SAG0318_RS119125, WP_000241523.1, SAG0318_RS116045, 1154909.3.1078_5.peg